Streptomyces coelicolor A3(2) SEED model (ModelSEED/ProjectNotebooks): pyrimidine conversions
Organism: Streptomyces coelicolor A3(2)
27 reactions and 18 genes.

1. 2',3'-Cyclic UMP 3'-nucleotidohydrolase (rxn02522), EC 3.1.4.16
   H2O + 2',3'-Cyclic UMP → 3'-UMP  (cytosol)
   Genes: peg.1981

2. ATP:CMP phosphotransferase (rxn00364), EC 2.7.4.14
   ATP + CMP ⇌ ADP + CDP  (cytosol)
   Genes: peg.1727

3. ATP:nucleoside-diphosphate phosphatransferase (rxn00409), EC 2.7.4.6
   ATP + CDP ⇌ ADP + CTP  (cytosol)
   Genes: peg.2577

4. UTP:ammonia ligase(ADP-forming) (rxn00410), EC 6.3.4.2
   ATP + NH3 + UTP ⇌ ADP + Phosphate + CTP + 2 H+  (cytosol)
   Genes: peg.1743

5. CTP aminohydrolase (rxn00407), EC 3.5.4.13
   H2O + CTP + H+ → NH3 + UTP  (cytosol)
   Genes: peg.3635

6. ATP:nucleoside-diphosphate phosphatransferase (rxn00117), EC 2.7.4.6
   ATP + UDP ⇌ ADP + UTP  (cytosol)
   Genes: peg.2577

7. UTP:ammonia ligase(ADP-forming) (rxn00412), EC 6.3.4.2
   H2O + ATP + L-Glutamine + UTP → ADP + Phosphate + L-Glutamate + CTP + 2 H+  (cytosol)
   Genes: peg.1743

8. ATP:nucleoside-diphosphate phosphatransferase (rxn00515), EC 2.7.4.6
   ATP + IDP ⇌ ADP + ITP  (cytosol)
   Genes: peg.2577

9. 2'-Deoxycytidine 5'-monophosphate phosphohydrolase (rxn01218), EC 3.1.3.5
   H2O + dCMP → Phosphate + H+ + Deoxycytidine  (cytosol)
   Genes: peg.4108

10. Deoxycytidine aminohydrolase (rxn01800), EC 3.5.4.5
   H2O + H+ + Deoxycytidine → NH3 + Deoxyuridine  (cytosol)
   Genes: peg.4844

11. ATP:deoxyuridine 5'-phosphotransferase (rxn01518), EC 2.7.1.21
   ATP + Deoxyuridine ⇌ ADP + dUMP  (cytosol)
   Genes: peg.5794

12. deoxyuridine:orthophosphate 2-deoxy-D-ribosyltransferase (rxn01799), EC 2.4.2.1
   Phosphate + H+ + Deoxyuridine ⇌ Uracil + deoxyribose-1-phosphate  (cytosol)
   Genes: peg.4872

13. UMP:pyrophosphate phosphoribosyltransferase (rxn00711), EC 2.4.2.9
   Uracil + PRPP → PPi + UMP  (cytosol)
   Genes: peg.1455

14. Uridine 5'-monophosphate phosphohydrolase (rxn00708), EC 3.1.3.5
   H2O + UMP → Phosphate + H+ + Uridine  (cytosol)
   Genes: peg.4108

15. Thymidine:orthophosphate deoxyribosyltransferase (rxn01146), EC 2.4.2.4
   Phosphate + H+ + Thymidine ⇌ Thymine + deoxyribose-1-phosphate  (cytosol)
   Genes: peg.4845

16. ATP:nucleoside-diphosphate phosphatransferase (rxn01678), EC 2.7.4.6
   ATP + dUDP ⇌ ADP + dUTP  (cytosol)
   Genes: peg.2577

17. 2',3'-Cyclic CMP 3'-nucleotidohydrolase (rxn02762), EC 3.1.4.16
   H2O + 2',3'-Cyclic CMP → 3'-CMP  (cytosol)
   Genes: peg.1981

18. TRDR (rxn05289), EC 1.8.1.9
   NADPH + H+ + trdox ⇌ NADP + trdrd  (cytosol)
   Genes: peg.1168 or peg.3847 or peg.6771 or peg.7813 or peg.8077

19. ATP:CMP phosphotransferase (rxn01219), EC 2.7.4.14
   ATP + dCMP ⇌ ADP + dCDP  (cytosol)
   Genes: peg.1727

20. ATP:nucleoside-diphosphate phosphatransferase (rxn01673), EC 2.7.4.6
   ATP + dCDP ⇌ ADP + dCTP  (cytosol)
   Genes: peg.2577

21. dCTP aminohydrolase (rxn01672), EC 3.5.4.13
   H2O + H+ + dCTP → NH3 + dUTP  (cytosol)
   Genes: peg.3635

22. Cytidine-5'-monophosphate phosphohydrolase (rxn00363), EC 3.1.3.5
   H2O + CMP → Phosphate + H+ + Cytidine  (cytosol)
   Genes: peg.4108

23. Cytidine aminohydrolase (rxn01368), EC 3.5.4.5
   H2O + H+ + Cytidine → NH3 + Uridine  (cytosol)
   Genes: peg.4844

24. ATP:dTMP phosphotransferase (rxn01513), EC 2.7.4.9
   ATP + dTMP ⇌ ADP + dTDP  (cytosol)
   Genes: peg.3499 or peg.4930

25. ATP:nucleoside-diphosphate phosphatransferase (rxn01512), EC 2.7.4.6
   ATP + dTDP ⇌ ADP + TTP  (cytosol)
   Genes: peg.2577

26. ATP:thymidine 5'-phosphotransferase (rxn01143), EC 2.7.1.21
   ATP + Thymidine ⇌ ADP + dTMP  (cytosol)
   Genes: peg.5794

27. Thymidylate 5'-phosphohydrolase (rxn01145), EC 3.1.3.5
   H2O + dTMP → Phosphate + H+ + Thymidine  (cytosol)
   Genes: peg.4108